28091.9 (emmamglass/Bacterial_Pathogens_GENRE_Database): Aminobenzoate degradation
Organism: Neisseria weaveri
3 reactions and 5 genes.
The model file names no subsystems; reactions are grouped by the subsystem or pathway that their identifiers have in BiGG, VMH, KEGG or MetaCyc, so a group may be only a fragment of its pathway.
Gene identifiers with a prefix, such as vei:Veis_0353, appear to be sequence matches in KEGG and can belong to other species.

1. Acylamide aminohydrolase, EC 3.5.1.4
   Benzamide + H2O → Benzoate + NH3  (cytosol)
   Genes: vei:Veis_0353 or lagg:B0E33_10030 or nci:NCTC10296_00205

2. Nitrile aminohydrolase, EC 3.5.5.1
   Cyanobenzene + 2 H2O ⇌ NH3 + Benzoate  (cytosol)
   Genes: dar:Daro_3329

3. 4-Hydroxybenzoate Carboxy-Lyase (Phenol-Forming), EC 4.1.1.61
   4-Hydroxybenzoate + H+ → Phenol + CO2  (cytosol)
   Genes: nwe:SAMEA3174300_0654